Fischerella-sp-NIES-3754 (paromita98/RECONSTRUCTION-OF-GENOME-SCALE-METABOLIC-MODEL): fatty acid alpha-oxidation I (plants)
Organism: an organism or community that the file does not name
23 reactions and 9 genes.

1. 2,5-dioxopentanoate:NADP+ 5-oxidoreductase (rxn00196_c0), EC 1.2.1.26
   H2O + NADP + 2,5-Dioxopentanoate ⇌ 2 H+ + 2-Oxoglutarate + NADPH  (cytosol)
   Genes: NZ_AP017305_1_109127_107763 or NZ_AP017305_1_1502088_1500733 or NZ_AP017305_1_2874646_2876088 or NZ_AP017305_1_5547849_5546341 or NZ_AP017305_1_5583304_5581871

2. Acetaldehyde:NAD+ oxidoreductase (rxn00506_c0), EC 1.2.1.3, 1.1.1.70
   H2O + NAD + Acetaldehyde → 2 H+ + NADH + Acetate  (cytosol)
   Genes: NZ_AP017305_1_109127_107772 or NZ_AP017305_1_1502088_1500733 or NZ_AP017305_1_2874649_2876100 or NZ_AP017305_1_5547849_5546341 or NZ_AP017305_1_5583298_5581862

3. 3-aminopropanal:NAD+ oxidoreductase (rxn00653_c0), EC 1.2.1.3, 1.1.1.70
   2 H+ + NADH + beta-Alanine ⇌ H2O + NAD + 3-Aminopropanal  (cytosol)
   Genes: NZ_AP017305_1_109127_107772 or NZ_AP017305_1_1502088_1500733 or NZ_AP017305_1_2874649_2876100 or NZ_AP017305_1_5547849_5546341 or NZ_AP017305_1_5583298_5581862

4. D-Glyceraldehyde:NAD+ oxidoreductase (rxn01286_c0), EC 1.2.1.3, 1.1.1.70
   H2O + NAD + D-Glyceraldehyde → 2 H+ + NADH + Glycerate  (cytosol)
   Genes: NZ_AP017305_1_109127_107772 or NZ_AP017305_1_1502088_1500733 or NZ_AP017305_1_2874649_2876100 or NZ_AP017305_1_5547849_5546341 or NZ_AP017305_1_5583304_5581871

5. 4-Aminobutyraldehyde:NAD+ oxidoreductase (rxn01459_c0), EC 1.2.1.3, 1.1.1.70
   H2O + NADP + 4-Aminobutanal → 2 H+ + NADPH + GABA  (cytosol)
   Genes: NZ_AP017305_1_109127_107772 or NZ_AP017305_1_1502088_1500733 or NZ_AP017305_1_2874649_2876100 or NZ_AP017305_1_5547849_5546341 or NZ_AP017305_1_5583304_5581871

6. 4-aminobutanal:NAD+ 1-oxidoreductase (rxn01851_c0), EC 1.2.1.3, 1.1.1.70
   H2O + NAD + 4-Aminobutanal → 2 H+ + NADH + GABA  (cytosol)
   Genes: NZ_AP017305_1_109127_107772 or NZ_AP017305_1_1502088_1500733 or NZ_AP017305_1_2874649_2876100 or NZ_AP017305_1_5547849_5546341 or NZ_AP017305_1_5583304_5581871

7. Indole-3-acetaldehyde:NAD+ oxidoreductase (rxn01937_c0), EC 1.2.1.3, 1.1.1.70
   H2O + NAD + Indoleacetaldehyde ⇌ 2 H+ + NADH + Indoleacetate  (cytosol)
   Genes: NZ_AP017305_1_109127_107772 or NZ_AP017305_1_1502088_1500733 or NZ_AP017305_1_2874649_2876100 or NZ_AP017305_1_5547849_5546341 or NZ_AP017305_1_5583304_5581871

8. 2-Propyn-1-al:NAD+ oxidoreductase (rxn02106_c0), EC 1.2.1.3, 1.1.1.70
   H2O + NAD + 2-Propyn-1-al ⇌ 2 H+ + NADH + Propynoate  (cytosol)
   Genes: NZ_AP017305_1_109127_107772 or NZ_AP017305_1_1502088_1500733 or NZ_AP017305_1_2874649_2876100 or NZ_AP017305_1_5547849_5546341 or NZ_AP017305_1_5583304_5581871

9. D-Glucuronolactone:NAD+ oxidoreductase (rxn02122_c0), EC 1.2.1.3, 1.1.1.70
   2 H2O + NAD + Glucurone → 3 H+ + NADH + D-Glucarate  (cytosol)
   Genes: NZ_AP017305_1_109127_107772 or NZ_AP017305_1_1502088_1500733 or NZ_AP017305_1_2874649_2876100 or NZ_AP017305_1_5547849_5546341 or NZ_AP017305_1_5583304_5581871

10. 4-Trimethylammoniobutanal:NAD+ 1-oxidoreductase (rxn02350_c0), EC 1.2.1.3, 1.1.1.70
   H2O + NAD + 4-Trimethylammoniobutanal ⇌ 2 H+ + NADH + gamma-butyrobetaine  (cytosol)
   Genes: NZ_AP017305_1_109127_107763 or NZ_AP017305_1_1502088_1500733 or NZ_AP017305_1_2874649_2876100 or NZ_AP017305_1_5547849_5546341 or NZ_AP017305_1_5583298_5581862

11. 3,4-Dihydroxyphenylacetaldehyde:NAD+ oxidoreductase (rxn02364_c0), EC 1.2.1.3, 1.1.1.70
   H2O + NAD + Protocatechuatealdehyde ⇌ 2 H+ + NADH + Homoprotocatechuate  (cytosol)
   Genes: NZ_AP017305_1_109127_107772 or NZ_AP017305_1_1502088_1500733 or NZ_AP017305_1_2874649_2876100 or NZ_AP017305_1_5547849_5546341 or NZ_AP017305_1_5583292_5581853

12. (S)-Methylmalonate semialdehyde:NAD+ oxidoreductase (rxn02729_c0), EC 1.2.1.3, 1.1.1.70
   H2O + NAD + 3-Oxo-2-methylpropanoate ⇌ 2 H+ + NADH + Methylmalonate  (cytosol)
   Genes: NZ_AP017305_1_109127_107772 or NZ_AP017305_1_1502088_1500733 or NZ_AP017305_1_2874649_2876100 or NZ_AP017305_1_5547849_5546341 or NZ_AP017305_1_5583304_5581871

13. Imidazole acetaldehyde:NAD+ oxidoreductase (rxn02853_c0), EC 1.2.1.3, 1.1.1.70
   H2O + NAD + Imidazole acetaldehyde ⇌ 2 H+ + NADH + 4-Imidazoleacetate  (cytosol)
   Genes: NZ_AP017305_1_109127_107772 or NZ_AP017305_1_1502088_1500733 or NZ_AP017305_1_2874649_2876100 or NZ_AP017305_1_5547849_5546341 or NZ_AP017305_1_5583304_5581871

14. 3alpha,7alpha-Dihydroxy-5beta-cholestan-26-al:NAD+ oxidoreductase (rxn03106_c0), EC 1.2.1.3, 1.1.1.70
   H2O + NAD + 3alpha,7alpha-Dihydroxy-5beta-cholestan-26-al ⇌ 2 H+ + NADH + 3alpha,7alpha-Dihydroxy-5beta-cholestanate  (cytosol)
   Genes: NZ_AP017305_1_109127_107772 or NZ_AP017305_1_1502088_1500733 or NZ_AP017305_1_2874649_2876100 or NZ_AP017305_1_5547849_5546341 or NZ_AP017305_1_5583304_5581871

15. 3,4-Dihydroxymandelaldehyde:NAD+ oxidoreductase (rxn03335_c0), EC 1.2.1.3, 1.1.1.70
   H2O + NAD + 3,4-Dihydroxymandelaldehyde ⇌ 2 H+ + NADH + Dihydroxymandelic acid  (cytosol)
   Genes: NZ_AP017305_1_109127_107772 or NZ_AP017305_1_1502088_1500733 or NZ_AP017305_1_2874649_2876100 or NZ_AP017305_1_5547849_5546341 or NZ_AP017305_1_5583298_5581862

16. 3-Methoxy-4-hydroxyphenylglycolaldehyde:NAD+ oxidoreductase (rxn03343_c0), EC 1.2.1.3, 1.1.1.70
   H2O + NAD + 3-Methoxy-4-hydroxyphenylglycolaldehyde ⇌ 2 H+ + NADH + Vanillylmandelic acid  (cytosol)
   Genes: NZ_AP017305_1_109127_107772 or NZ_AP017305_1_1502088_1500733 or NZ_AP017305_1_2874649_2876100 or NZ_AP017305_1_5547849_5546341 or NZ_AP017305_1_5583298_5581862

17. 5-Hydroxyindoleacetaldehyde:NAD+ oxidoreductase (rxn03354_c0), EC 1.2.1.3, 1.1.1.70
   H2O + NAD + 5-Hydroxyindoleacetaldehyde ⇌ 2 H+ + NADH + 5-Hydroxyindoleacetate  (cytosol)
   Genes: NZ_AP017305_1_109127_107772 or NZ_AP017305_1_1502088_1500733 or NZ_AP017305_1_2874649_2876100 or NZ_AP017305_1_5547849_5546341 or NZ_AP017305_1_5583304_5581871

18. N4-Acetylaminobutanal:NAD+ oxidoreductase (rxn03423_c0), EC 1.2.1.3, 1.1.1.70
   H2O + NAD + N4-Acetylaminobutanal ⇌ 2 H+ + NADH + 4-Acetamidobutanoate  (cytosol)
   Genes: NZ_AP017305_1_109127_107772 or NZ_AP017305_1_1502088_1500733 or NZ_AP017305_1_2874649_2876100 or NZ_AP017305_1_5547849_5546341 or NZ_AP017305_1_5583304_5581871

19. Chloroacetaldehyde:NAD+ oxidoreductase (rxn03598_c0), EC 1.2.1.3, 1.1.1.70
   H2O + NAD + 2-Chloroethanal ⇌ 2 H+ + NADH + Chloroacetic acid  (cytosol)
   Genes: NZ_AP017305_1_109127_107772 or NZ_AP017305_1_1502088_1500733 or NZ_AP017305_1_2874649_2876100 or NZ_AP017305_1_5547849_5546341 or NZ_AP017305_1_5583304_5581871

20. Aldehyde:NAD+ oxidoreductase (rxn04234_c0), EC 1.2.1.3, 1.1.1.70
   H2O + NAD + Perillaldehyde ⇌ 2 H+ + NADH + Perillic acid  (cytosol)
   Genes: NZ_AP017305_1_109127_107772 or NZ_AP017305_1_1502088_1500733 or NZ_AP017305_1_2874649_2876100 or NZ_AP017305_1_5547849_5546341 or NZ_AP017305_1_5583304_5581871

21. 1-octanal dehydrogenase (NAD+) (rxn09975_c0), EC 1.2.1.3, 1.1.1.70
   H2O + NAD + octanal ⇌ 2 H+ + NADH + octanoate  (cytosol)
   Genes: NZ_AP017305_1_109127_107772 or NZ_AP017305_1_1502088_1500733 or NZ_AP017305_1_2874649_2876100 or NZ_AP017305_1_5547849_5546341 or NZ_AP017305_1_5583304_5581871

22. fatty aldehyde dehydrogenase (rxn19124_c0), EC 1.2.1.3, 1.1.1.70
   H2O + NAD + 1-Octanal ⇌ 2 H+ + NADH + octanoate  (cytosol)
   Genes: NZ_AP017305_1_109127_107772 or NZ_AP017305_1_1502088_1500733 or NZ_AP017305_1_2874649_2876100 or NZ_AP017305_1_5547849_5546341 or NZ_AP017305_1_5583304_5581871

23. 3-Butyn-1-al:NAD+ oxidoreductase (rxn33160_c0), EC 1.2.1.3, 1.1.1.70
   H2O + NAD + 3-Butyn-1-al ⇌ 2 H+ + NADH + 3-Butynoate  (cytosol)
   Genes: NZ_AP017305_1_109127_107772 or NZ_AP017305_1_1502088_1500733 or NZ_AP017305_1_2874649_2876100 or NZ_AP017305_1_5547849_5546341 or NZ_AP017305_1_5583304_5581871